Cardiolipin Biosynthesis CL(18:0/20:2(11Z,14Z)/20:2(11Z,14Z)/18:2(9Z,12Z)) (SMP0213084)

Organism: Homo sapiens
Category: Metabolite Pathway / Metabolic

Description:
Cardiolipin (CL) is an important component of the inner mitochondrial membrane where it constitutes about 20% of the total lipid composition. It is essential for the optimal function of numerous enzymes that are involved in mitochondrial energy metabolism (Wikipedia). Cardiolipin biosynthesis occurs mainly in the mitochondria, but there also exists an alternative synthesis route for CDP-diacylglycerol that takes place in the endoplasmic reticulum. This second route may supplement this pathway. All membrane-localized enzymes are coloured dark green in the image. First, dihydroxyacetone phosphate (or glycerone phosphate) from glycolysis is used by the cytosolic enzyme glycerol-3-phosphate dehydrogenase [NAD(+)] to synthesize sn-glycerol 3-phosphate. Second, the mitochondrial outer membrane enzyme glycerol-3-phosphate acyltransferase esterifies an acyl-group to the sn-1 position of sn-glycerol 3-phosphate to form 1-acyl-sn-glycerol 3-phosphate (lysophosphatidic acid or LPA). Third, the enzyme 1-acyl-sn-glycerol-3-phosphate acyltransferase converts LPA into phosphatidic acid (PA or 1,2-diacyl-sn-glycerol 3-phosphate) by esterifying an acyl-group to the sn-2 position of the glycerol backbone. PA is then transferred to the inner mitochondrial membrane to continue cardiolipin synthesis. Fourth, magnesium-dependent phosphatidate cytidylyltransferase catalyzes the conversion of PA into CDP-diacylglycerol. Fifth, CDP-diacylglycerol--glycerol-3-phosphate 3-phosphatidyltransferase synthesizes phosphatidylglycerophosphate (PGP). Sixth, phosphatidylglycerophosphatase and protein-tyrosine phosphatase dephosphorylates PGP to form phosphatidylglycerol (PG). Last, cardiolipin synthase catalyzes the synthesis of cardiolipin by transferring a phosphatidyl group from a second CDP-diacylglycerol to PG. It requires a divalent metal cation cofactor.

Reactions among these elements:
1. Dihydroxyacetone phosphate + NADH => Glycerol 3-phosphate + NAD; catalyst: Glycerol-3-phosphate dehydrogenase [NAD(+)], cytoplasmic (GPD1)
2. LysoPA(18:0/0:0) + Eicosadienoyl-CoA => Coenzyme A + PA(18:0/20:2(11Z,14Z)); catalyst: 1-Acyl-sn-glycerol-3-phosphate acyltransferase epsilon

Proteins:
Glycerol-3-phosphate dehydrogenase [NAD(+)], cytoplasmic (GPD1, P21695); 1-Acyl-sn-glycerol-3-phosphate acyltransferase epsilon (AGPAT5, Q9NUQ2); Phosphatidate cytidylyltransferase 2 (CDS2, O95674); CDP-diacylglycerol--glycerol-3-phosphate 3-phosphatidyltransferase, mitochondrial (PGS1, Q32NB8); Phosphatidylglycerophosphatase and protein-tyrosine phosphatase 1 (PTPMT1, Q8WUK0); Cardiolipin synthase (CRLS1, Q9UJA2); Glycerol-3-phosphate acyltransferase

Genes in the diagram:
GPAM

Metabolites:
CDP-DG(20:2(11Z,14Z)/18:2(9Z,12Z)); Coenzyme A; Cytidine monophosphate; Cytidine triphosphate; Dihydroxyacetone phosphate; Eicosadienoyl-CoA; Glycerol 3-phosphate; Heptadecanoyl-CoA; Hydrogen Ion; LysoPA(18:0/0:0); NAD; NADH; PA(18:0/20:2(11Z,14Z)); PG(16:0/16:0); Phosphate; Pyrophosphate; Water

References:
PMID 16678169, PMID 21173190, PMID 22409430, PMID 18238778, PMID 24549054, PMID 7772607, PMID 14702039, PMID 17974005